One subsystem of AGORA2 Lactobacillus paracasei subsp paracasei Lpp225, a genome-scale metabolic model of Lactobacillus paracasei subsp paracasei Lpp225, version 2.01: 6 reactions and 10 genes.
Reactions are grouped by the subsystem they have in other AGORA2 strains.

1. Hydroxymethylglutaryl CoA reductase (ir), EC 1.1.1.88
   2 H+ + Hydroxymethylglutaryl-CoA + 2 NADH → CoA + (R)-mevalonate + 2 NAD+  (cytoplasm)
   Genes: LPP225_RS09985

2. Mevalonate Kinase (ATP) Cytosol
   ATP + (R)-mevalonate → (R)-5-phosphonatomevalonate(3-) + ADP + H+  (cytoplasm)
   Genes: LPP225_RS13380 or WP_013245763.1

3. Phosphomevalonate Kinase, Cytosol
   (R)-5-phosphonatomevalonate(3-) + ATP → (R)-5-Diphosphomevalonate + ADP  (cytoplasm)
   Genes: WP_003564536.1 or LPP225_RS07700

4. Diphosphomevalonate Decarboxylase, Cytosol
   (R)-5-Diphosphomevalonate + ATP → ADP + CO2 + Isopentenyl diphosphate + phosphate  (cytoplasm)
   Genes: WP_003575170.1 or LPP225_RS13385

5. Isopentenyl-Diphosphate D-Isomerase, EC 5.3.3.2
   Isopentenyl diphosphate ⇌ Dimethylallyl diphosphate  (cytoplasm)
   Genes: LPP225_RS13390

6. Hydroxymethylglutaryl CoA synthase, EC 2.3.3.10
   CoA + H+ + Hydroxymethylglutaryl-CoA ⇌ Acetoacetyl-CoA + Acetyl-CoA + H2O  (cytoplasm)
   Genes: WP_016387971.1 or LPP225_RS09990

Subsystem: Squalene and cholesterol synthesis